AGORA2 Prevotella amnii DNF00058: Nucleotide salvage pathway
Organism: Prevotella amnii DNF00058
4 reactions and 3 genes.
Reactions are grouped by the subsystem they have in other AGORA2 strains.

reaction | equation | compartment | EC | gene rule | PMID
Adenine Phosphoribosyltransferase | Adenine + 5-Phospho-alpha-D-ribose 1-diphosphate → AMP + Diphosphate | cytoplasm | 2.4.2.7, 2.4.2.8 | HMPREF9302_RS06815 | -
Guanine Phosphoribosyltransferase | Guanine + 5-Phospho-alpha-D-ribose 1-diphosphate → GMP + Diphosphate | cytoplasm | 2.4.2.22, 2.4.2.7, 2.4.2.8 | HMPREF9302_RS01575 | -
Hypoxanthine Phosphoribosyltransferase (Hypoxanthine) | Hypoxanthine + 5-Phospho-alpha-D-ribose 1-diphosphate → IMP + Diphosphate | cytoplasm | 2.4.2.8 | HMPREF9302_RS01575 | -
uracil phosphoribosyltransferase | 5-Phospho-alpha-D-ribose 1-diphosphate + uracil → Diphosphate + UMP | cytoplasm | 2.4.2.9 | HMPREF9302_RS10380 and unknown gene | -